Metabolic pathways - Aliivibrio salmonicida (part 1 of 7)
KEGG pathway vsa01100
Organism: Aliivibrio salmonicida (Prokaryotes > Bacteria > other Gammaproteobacteria > Aliivibrio)
Projected from a reference pathway through KEGG orthologs, so not all of it need apply to this organism.
Class: Pathway map

[Fatty acid biosynthesis, elongation (module M00083, complete in this genome)]
(1) Acetyl-[acyl-carrier protein] + Malonyl-[acyl-carrier protein] <=> Acetoacetyl-[acp]. Acetyl-[acyl-carrier protein] + Malonyl-[acyl-carrier protein] <=> Acetoacetyl-[acp] + CO2 + Acyl-carrier protein (R04355, EC 2.3.1.179, 2.3.1.41). Catalysed by 3-oxoacyl-[acyl-carrier-protein] synthase I: fabB (VSAL_I1071), VSAL_I2092; 3-oxoacyl-[acyl-carrier-protein] synthase II: fabF (VSAL_I2242).
(2) Acetoacetyl-[acp] <=> (3R)-3-Hydroxybutanoyl-[acyl-carrier protein]. (3R)-3-Hydroxybutanoyl-[acyl-carrier protein] + NADP+ <=> Acetoacetyl-[acp] + NADPH + H+ (R04533, EC 1.1.1.100). Catalysed by 3-oxoacyl-[acyl-carrier protein] reductase: fabG (VSAL_I2090), fabG (VSAL_I2241), VSAL_p840_70.
(3) (3R)-3-Hydroxybutanoyl-[acyl-carrier protein] <=> But-2-enoyl-[acyl-carrier protein]. (3R)-3-Hydroxybutanoyl-[acyl-carrier protein] <=> But-2-enoyl-[acyl-carrier protein] + H2O (R04428, EC 4.2.1.59). Catalysed by 3-hydroxyacyl-[acyl-carrier protein] dehydratase / trans-2-decenoyl-[acyl-carrier protein] isomerase: fabA (VSAL_I1556); 3-hydroxyacyl-[acyl-carrier-protein] dehydratase: fabZ (VSAL_I2416).
(4) But-2-enoyl-[acyl-carrier protein] <=> Butyryl-[acp]. Butyryl-[acp] + NAD+ <=> But-2-enoyl-[acyl-carrier protein] + NADH + H+ (R04429, EC 1.3.1.9). Catalysed by enoyl-[acyl-carrier protein] reductase / trans-2-enoyl-CoA reductase (NAD+): VSAL_I2028.
(5) Butyryl-[acp] + Malonyl-[acyl-carrier protein] <=> 3-Oxohexanoyl-[acp]. Butyryl-[acp] + Malonyl-[acyl-carrier protein] <=> 3-Oxohexanoyl-[acp] + CO2 + Acyl-carrier protein (R04952, EC 2.3.1.179, 2.3.1.41). Catalysed by 3-oxoacyl-[acyl-carrier-protein] synthase I: fabB, VSAL_I2092; 3-oxoacyl-[acyl-carrier-protein] synthase II: fabF.
(6) 3-Oxohexanoyl-[acp] <=> (3R)-3-Hydroxyhexanoyl-[acyl-carrier protein]. (3R)-3-Hydroxyhexanoyl-[acyl-carrier protein] + NADP+ <=> 3-Oxohexanoyl-[acp] + NADPH + H+ (R04953, EC 1.1.1.100). Catalysed by 3-oxoacyl-[acyl-carrier protein] reductase: fabG, VSAL_p840_70.
(7) (3R)-3-Hydroxyhexanoyl-[acyl-carrier protein] <=> trans-Hex-2-enoyl-[acp]. (3R)-3-Hydroxyhexanoyl-[acyl-carrier protein] <=> trans-Hex-2-enoyl-[acp] + H2O (R04954, EC 4.2.1.59). Catalysed by 3-hydroxyacyl-[acyl-carrier protein] dehydratase / trans-2-decenoyl-[acyl-carrier protein] isomerase: fabA; 3-hydroxyacyl-[acyl-carrier-protein] dehydratase: fabZ.
(8) trans-Hex-2-enoyl-[acp] <=> Hexanoyl-[acp]. Hexanoyl-[acp] + NAD+ <=> trans-Hex-2-enoyl-[acp] + NADH + H+ (R04955, EC 1.3.1.9). Catalysed by enoyl-[acyl-carrier protein] reductase / trans-2-enoyl-CoA reductase (NAD+): VSAL_I2028.
(9) Hexanoyl-[acp] + Malonyl-[acyl-carrier protein] <=> 3-Oxooctanoyl-[acp]. Hexanoyl-[acp] + Malonyl-[acyl-carrier protein] <=> 3-Oxooctanoyl-[acp] + CO2 + Acyl-carrier protein (R04957, EC 2.3.1.179, 2.3.1.41). Catalysed by 3-oxoacyl-[acyl-carrier-protein] synthase I: fabB, VSAL_I2092; 3-oxoacyl-[acyl-carrier-protein] synthase II: fabF.
(10) 3-Oxooctanoyl-[acp] <=> (3R)-3-Hydroxyoctanoyl-[acyl-carrier protein]. (3R)-3-Hydroxyoctanoyl-[acyl-carrier protein] + NADP+ <=> 3-Oxooctanoyl-[acp] + NADPH + H+ (R04536, EC 1.1.1.100). Catalysed by 3-oxoacyl-[acyl-carrier protein] reductase: fabG, VSAL_p840_70.
(11) (3R)-3-Hydroxyoctanoyl-[acyl-carrier protein] <=> trans-Oct-2-enoyl-[acp]. (3R)-3-Hydroxyoctanoyl-[acyl-carrier protein] <=> trans-Oct-2-enoyl-[acp] + H2O (R04537, EC 4.2.1.59). Catalysed by 3-hydroxyacyl-[acyl-carrier protein] dehydratase / trans-2-decenoyl-[acyl-carrier protein] isomerase: fabA; 3-hydroxyacyl-[acyl-carrier-protein] dehydratase: fabZ.
(12) trans-Oct-2-enoyl-[acp] <=> Octanoyl-[acp]. Octanoyl-[acp] + NAD+ <=> trans-Oct-2-enoyl-[acp] + NADH + H+ (R04958, EC 1.3.1.9). Catalysed by enoyl-[acyl-carrier protein] reductase / trans-2-enoyl-CoA reductase (NAD+): VSAL_I2028.
(13) Octanoyl-[acp] + Malonyl-[acyl-carrier protein] <=> 3-Oxodecanoyl-[acp]. Octanoyl-[acp] + Malonyl-[acyl-carrier protein] <=> 3-Oxodecanoyl-[acp] + CO2 + Acyl-carrier protein (R04960, EC 2.3.1.179, 2.3.1.41). Catalysed by 3-oxoacyl-[acyl-carrier-protein] synthase I: fabB, VSAL_I2092; 3-oxoacyl-[acyl-carrier-protein] synthase II: fabF.
(14) 3-Oxodecanoyl-[acp] <=> (3R)-3-Hydroxydecanoyl-[acyl-carrier protein]. (3R)-3-Hydroxydecanoyl-[acyl-carrier protein] + NADP+ <=> 3-Oxodecanoyl-[acp] + NADPH (R04534, EC 1.1.1.100). Catalysed by 3-oxoacyl-[acyl-carrier protein] reductase: fabG, VSAL_p840_70.
(15) (3R)-3-Hydroxydecanoyl-[acyl-carrier protein] <=> trans-Dec-2-enoyl-[acp]. (3R)-3-Hydroxydecanoyl-[acyl-carrier protein] <=> trans-Dec-2-enoyl-[acp] + H2O (R04535, EC 4.2.1.59). Catalysed by 3-hydroxyacyl-[acyl-carrier protein] dehydratase / trans-2-decenoyl-[acyl-carrier protein] isomerase: fabA; 3-hydroxyacyl-[acyl-carrier-protein] dehydratase: fabZ.
(16) trans-Dec-2-enoyl-[acp] <=> Decanoyl-[acp]. Decanoyl-[acp] + NAD+ <=> trans-Dec-2-enoyl-[acp] + NADH + H+ (R04961, EC 1.3.1.9). Catalysed by enoyl-[acyl-carrier protein] reductase / trans-2-enoyl-CoA reductase (NAD+): VSAL_I2028.
(17) Decanoyl-[acp] + Malonyl-[acyl-carrier protein] <=> 3-Oxododecanoyl-[acp]. Decanoyl-[acp] + Malonyl-[acyl-carrier protein] <=> 3-Oxododecanoyl-[acp] + CO2 + Acyl-carrier protein (R04963, EC 2.3.1.179, 2.3.1.41). Catalysed by 3-oxoacyl-[acyl-carrier-protein] synthase I: fabB, VSAL_I2092; 3-oxoacyl-[acyl-carrier-protein] synthase II: fabF.
(18) 3-Oxododecanoyl-[acp] <=> (3R)-3-Hydroxydodecanoyl-[acyl-carrier protein]. (3R)-3-Hydroxydodecanoyl-[acyl-carrier protein] + NADP+ <=> 3-Oxododecanoyl-[acp] + NADPH + H+ (R04964, EC 1.1.1.100). Catalysed by 3-oxoacyl-[acyl-carrier protein] reductase: fabG, VSAL_p840_70.
(19) (3R)-3-Hydroxydodecanoyl-[acyl-carrier protein] <=> trans-Dodec-2-enoyl-[acp]. (3R)-3-Hydroxydodecanoyl-[acyl-carrier protein] <=> trans-Dodec-2-enoyl-[acp] + H2O (R04965, EC 4.2.1.59). Catalysed by 3-hydroxyacyl-[acyl-carrier protein] dehydratase / trans-2-decenoyl-[acyl-carrier protein] isomerase: fabA; 3-hydroxyacyl-[acyl-carrier-protein] dehydratase: fabZ.
(20) trans-Dodec-2-enoyl-[acp] <=> Dodecanoyl-[acyl-carrier protein]. Dodecanoyl-[acyl-carrier protein] + NAD+ <=> trans-Dodec-2-enoyl-[acp] + NADH + H+ (R04724, EC 1.3.1.9). Catalysed by enoyl-[acyl-carrier protein] reductase / trans-2-enoyl-CoA reductase (NAD+): VSAL_I2028.
(21) Dodecanoyl-[acyl-carrier protein] + Malonyl-[acyl-carrier protein] <=> 3-Oxotetradecanoyl-[acp]. Dodecanoyl-[acyl-carrier protein] + Malonyl-[acyl-carrier protein] <=> 3-Oxotetradecanoyl-[acp] + CO2 + Acyl-carrier protein (R04726, EC 2.3.1.179, 2.3.1.41). Catalysed by 3-oxoacyl-[acyl-carrier-protein] synthase I: fabB, VSAL_I2092; 3-oxoacyl-[acyl-carrier-protein] synthase II: fabF.
(22) 3-Oxotetradecanoyl-[acp] <=> (3R)-3-Hydroxytetradecanoyl-[acyl-carrier protein]. (3R)-3-Hydroxytetradecanoyl-[acyl-carrier protein] + NADP+ <=> 3-Oxotetradecanoyl-[acp] + NADPH + H+ (R04566, EC 1.1.1.100). Catalysed by 3-oxoacyl-[acyl-carrier protein] reductase: fabG, VSAL_p840_70.
(23) (3R)-3-Hydroxytetradecanoyl-[acyl-carrier protein] <=> trans-Tetradec-2-enoyl-[acp]. (3R)-3-Hydroxytetradecanoyl-[acyl-carrier protein] <=> trans-Tetradec-2-enoyl-[acp] + H2O (R04568, EC 4.2.1.59). Catalysed by 3-hydroxyacyl-[acyl-carrier protein] dehydratase / trans-2-decenoyl-[acyl-carrier protein] isomerase: fabA; 3-hydroxyacyl-[acyl-carrier-protein] dehydratase: fabZ.
(24) trans-Tetradec-2-enoyl-[acp] <=> Tetradecanoyl-[acp]. Tetradecanoyl-[acp] + NAD+ <=> trans-Tetradec-2-enoyl-[acp] + NADH + H+ (R04966, EC 1.3.1.9). Catalysed by enoyl-[acyl-carrier protein] reductase / trans-2-enoyl-CoA reductase (NAD+): VSAL_I2028.
(25) Tetradecanoyl-[acp] + Malonyl-[acyl-carrier protein] <=> 3-Oxohexadecanoyl-[acp]. Tetradecanoyl-[acp] + Malonyl-[acyl-carrier protein] <=> 3-Oxohexadecanoyl-[acp] + CO2 + Acyl-carrier protein (R04968, EC 2.3.1.179, 2.3.1.41). Catalysed by 3-oxoacyl-[acyl-carrier-protein] synthase I: fabB, VSAL_I2092; 3-oxoacyl-[acyl-carrier-protein] synthase II: fabF.
(26) 3-Oxohexadecanoyl-[acp] <=> (3R)-3-Hydroxypalmitoyl-[acyl-carrier protein]. (3R)-3-Hydroxypalmitoyl-[acyl-carrier protein] + NADP+ <=> 3-Oxohexadecanoyl-[acp] + NADPH + H+ (R04543, EC 1.1.1.100). Catalysed by 3-oxoacyl-[acyl-carrier protein] reductase: fabG, VSAL_p840_70.
(27) (3R)-3-Hydroxypalmitoyl-[acyl-carrier protein] <=> trans-Hexadec-2-enoyl-[acp]. (3R)-3-Hydroxypalmitoyl-[acyl-carrier protein] <=> trans-Hexadec-2-enoyl-[acp] + H2O (R04544, EC 4.2.1.59). Catalysed by 3-hydroxyacyl-[acyl-carrier protein] dehydratase / trans-2-decenoyl-[acyl-carrier protein] isomerase: fabA; 3-hydroxyacyl-[acyl-carrier-protein] dehydratase: fabZ.
(28) trans-Hexadec-2-enoyl-[acp] <=> Hexadecanoyl-[acp]. Hexadecanoyl-[acp] + NAD+ <=> trans-Hexadec-2-enoyl-[acp] + NADH + H+ (R04969, EC 1.3.1.9). Catalysed by enoyl-[acyl-carrier protein] reductase / trans-2-enoyl-CoA reductase (NAD+): VSAL_I2028.

[beta-Oxidation (module M00087, complete in this genome)]
(1) Palmitoyl-CoA <=> trans-Hexadec-2-enoyl-CoA. Palmitoyl-CoA + FAD <=> trans-Hexadec-2-enoyl-CoA + FADH2 (R01279, EC 1.3.99.-). Catalysed by acyl-CoA dehydrogenase: fadE (VSAL_I2395).
(2) trans-Hexadec-2-enoyl-CoA <=> (S)-3-Hydroxyhexadecanoyl-CoA. (S)-3-Hydroxyhexadecanoyl-CoA <=> trans-Hexadec-2-enoyl-CoA + H2O (R04738, EC 4.2.1.17). Catalysed by 3-hydroxyacyl-CoA dehydrogenase / enoyl-CoA hydratase / 3-hydroxybutyryl-CoA epimerase: fadJ (VSAL_I2267); 3-hydroxyacyl-CoA dehydrogenase / enoyl-CoA hydratase / 3-hydroxybutyryl-CoA epimerase / enoyl-CoA isomerase: fadB (VSAL_I2974).
(3) (S)-3-Hydroxyhexadecanoyl-CoA <=> 3-Oxopalmitoyl-CoA. (S)-3-Hydroxyhexadecanoyl-CoA + NAD+ <=> 3-Oxopalmitoyl-CoA + NADH + H+ (R04737, EC 1.1.1.35). Catalysed by 3-hydroxyacyl-CoA dehydrogenase / enoyl-CoA hydratase / 3-hydroxybutyryl-CoA epimerase: fadJ; 3-hydroxyacyl-CoA dehydrogenase / enoyl-CoA hydratase / 3-hydroxybutyryl-CoA epimerase / enoyl-CoA isomerase: fadB.
(4) 3-Oxopalmitoyl-CoA <=> Tetradecanoyl-CoA + Acetyl-CoA. Tetradecanoyl-CoA + Acetyl-CoA <=> CoA + 3-Oxopalmitoyl-CoA (R03991, EC 2.3.1.16). Catalysed by acetyl-CoA acyltransferase: fadI (VSAL_I2268), fadA (VSAL_I2973).
(5) Tetradecanoyl-CoA <=> trans-Tetradec-2-enoyl-CoA. Tetradecanoyl-CoA + FAD <=> trans-Tetradec-2-enoyl-CoA + FADH2 (R03990, EC 1.3.99.-). Catalysed by acyl-CoA dehydrogenase: fadE.
(6) trans-Tetradec-2-enoyl-CoA <=> (S)-3-Hydroxytetradecanoyl-CoA. (S)-3-Hydroxytetradecanoyl-CoA <=> trans-Tetradec-2-enoyl-CoA + H2O (R04740, EC 4.2.1.17). Catalysed by 3-hydroxyacyl-CoA dehydrogenase / enoyl-CoA hydratase / 3-hydroxybutyryl-CoA epimerase: fadJ; 3-hydroxyacyl-CoA dehydrogenase / enoyl-CoA hydratase / 3-hydroxybutyryl-CoA epimerase / enoyl-CoA isomerase: fadB.
(7) (S)-3-Hydroxytetradecanoyl-CoA <=> 3-Oxotetradecanoyl-CoA. (S)-3-Hydroxytetradecanoyl-CoA + NAD+ <=> 3-Oxotetradecanoyl-CoA + NADH (R04739, EC 1.1.1.35). Catalysed by 3-hydroxyacyl-CoA dehydrogenase / enoyl-CoA hydratase / 3-hydroxybutyryl-CoA epimerase: fadJ; 3-hydroxyacyl-CoA dehydrogenase / enoyl-CoA hydratase / 3-hydroxybutyryl-CoA epimerase / enoyl-CoA isomerase: fadB.
(8) 3-Oxotetradecanoyl-CoA <=> Lauroyl-CoA + Acetyl-CoA. Lauroyl-CoA + Acetyl-CoA <=> CoA + 3-Oxotetradecanoyl-CoA (R03858, EC 2.3.1.16). Catalysed by acetyl-CoA acyltransferase: fadI, fadA.
(9) Lauroyl-CoA <=> 2-trans-Dodecenoyl-CoA. Lauroyl-CoA + FAD <=> 2-trans-Dodecenoyl-CoA + FADH2 (R03857, EC 1.3.99.-). Catalysed by acyl-CoA dehydrogenase: fadE.
(10) 2-trans-Dodecenoyl-CoA <=> (S)-3-Hydroxydodecanoyl-CoA. (S)-3-Hydroxydodecanoyl-CoA <=> 2-trans-Dodecenoyl-CoA + H2O (R04170, EC 4.2.1.17). Catalysed by 3-hydroxyacyl-CoA dehydrogenase / enoyl-CoA hydratase / 3-hydroxybutyryl-CoA epimerase: fadJ; 3-hydroxyacyl-CoA dehydrogenase / enoyl-CoA hydratase / 3-hydroxybutyryl-CoA epimerase / enoyl-CoA isomerase: fadB.
(11) (S)-3-Hydroxydodecanoyl-CoA <=> 3-Oxododecanoyl-CoA. (S)-3-Hydroxydodecanoyl-CoA + NAD+ <=> 3-Oxododecanoyl-CoA + NADH + H+ (R04741, EC 1.1.1.35). Catalysed by 3-hydroxyacyl-CoA dehydrogenase / enoyl-CoA hydratase / 3-hydroxybutyryl-CoA epimerase: fadJ; 3-hydroxyacyl-CoA dehydrogenase / enoyl-CoA hydratase / 3-hydroxybutyryl-CoA epimerase / enoyl-CoA isomerase: fadB.
(12) 3-Oxododecanoyl-CoA <=> Decanoyl-CoA + Acetyl-CoA. Decanoyl-CoA + Acetyl-CoA <=> CoA + 3-Oxododecanoyl-CoA (R04742, EC 2.3.1.16). Catalysed by acetyl-CoA acyltransferase: fadI, fadA.
(13) Decanoyl-CoA <=> trans-Dec-2-enoyl-CoA. Decanoyl-CoA + FAD <=> trans-Dec-2-enoyl-CoA + FADH2 (R04754, EC 1.3.99.-). Catalysed by acyl-CoA dehydrogenase: fadE.
(14) trans-Dec-2-enoyl-CoA <=> (S)-Hydroxydecanoyl-CoA. (S)-Hydroxydecanoyl-CoA <=> trans-Dec-2-enoyl-CoA + H2O (R04744, EC 4.2.1.17). Catalysed by 3-hydroxyacyl-CoA dehydrogenase / enoyl-CoA hydratase / 3-hydroxybutyryl-CoA epimerase: fadJ; 3-hydroxyacyl-CoA dehydrogenase / enoyl-CoA hydratase / 3-hydroxybutyryl-CoA epimerase / enoyl-CoA isomerase: fadB.
(15) (S)-Hydroxydecanoyl-CoA <=> 3-Oxodecanoyl-CoA. Reaction R04743. No gene is listed for this step.
(16) 3-Oxodecanoyl-CoA <=> Octanoyl-CoA + Acetyl-CoA. Octanoyl-CoA + Acetyl-CoA <=> CoA + 3-Oxodecanoyl-CoA (R03778, EC 2.3.1.16). Catalysed by acetyl-CoA acyltransferase: fadI, fadA.
(17) Octanoyl-CoA <=> trans-Oct-2-enoyl-CoA. Octanoyl-CoA + FAD <=> trans-Oct-2-enoyl-CoA + FADH2 (R03777, EC 1.3.99.-). Catalysed by acyl-CoA dehydrogenase: fadE.
(18) trans-Oct-2-enoyl-CoA <=> (S)-3-Hydroxyoctanoyl-CoA. (S)-3-Hydroxyoctanoyl-CoA <=> trans-Oct-2-enoyl-CoA + H2O (R04746, EC 4.2.1.17). Catalysed by 3-hydroxyacyl-CoA dehydrogenase / enoyl-CoA hydratase / 3-hydroxybutyryl-CoA epimerase: fadJ; 3-hydroxyacyl-CoA dehydrogenase / enoyl-CoA hydratase / 3-hydroxybutyryl-CoA epimerase / enoyl-CoA isomerase: fadB.
(19) (S)-3-Hydroxyoctanoyl-CoA <=> 3-Oxooctanoyl-CoA. (S)-3-Hydroxyoctanoyl-CoA + NAD+ <=> 3-Oxooctanoyl-CoA + NADH + H+ (R04745, EC 1.1.1.35). Catalysed by 3-hydroxyacyl-CoA dehydrogenase / enoyl-CoA hydratase / 3-hydroxybutyryl-CoA epimerase: fadJ; 3-hydroxyacyl-CoA dehydrogenase / enoyl-CoA hydratase / 3-hydroxybutyryl-CoA epimerase / enoyl-CoA isomerase: fadB.
(20) 3-Oxooctanoyl-CoA <=> Hexanoyl-CoA + Acetyl-CoA. Hexanoyl-CoA + Acetyl-CoA <=> CoA + 3-Oxooctanoyl-CoA (R04747, EC 2.3.1.16). Catalysed by acetyl-CoA acyltransferase: fadI, fadA.
(21) Hexanoyl-CoA <=> trans-Hex-2-enoyl-CoA. Hexanoyl-CoA + FAD <=> trans-Hex-2-enoyl-CoA + FADH2 (R04751, EC 1.3.99.-). Catalysed by acyl-CoA dehydrogenase: fadE.
(22) trans-Hex-2-enoyl-CoA <=> (S)-Hydroxyhexanoyl-CoA. (S)-Hydroxyhexanoyl-CoA <=> trans-Hex-2-enoyl-CoA + H2O (R04749, EC 4.2.1.17). Catalysed by 3-hydroxyacyl-CoA dehydrogenase / enoyl-CoA hydratase / 3-hydroxybutyryl-CoA epimerase: fadJ; 3-hydroxyacyl-CoA dehydrogenase / enoyl-CoA hydratase / 3-hydroxybutyryl-CoA epimerase / enoyl-CoA isomerase: fadB.
(23) (S)-Hydroxyhexanoyl-CoA <=> 3-Oxohexanoyl-CoA. (S)-Hydroxyhexanoyl-CoA + NAD+ <=> 3-Oxohexanoyl-CoA + NADH + H+ (R04748, EC 1.1.1.35). Catalysed by 3-hydroxyacyl-CoA dehydrogenase / enoyl-CoA hydratase / 3-hydroxybutyryl-CoA epimerase: fadJ; 3-hydroxyacyl-CoA dehydrogenase / enoyl-CoA hydratase / 3-hydroxybutyryl-CoA epimerase / enoyl-CoA isomerase: fadB.
(24) 3-Oxohexanoyl-CoA <=> Butanoyl-CoA + Acetyl-CoA. Acetyl-CoA + Butanoyl-CoA <=> CoA + 3-Oxohexanoyl-CoA (R01177, EC 2.3.1.16). Catalysed by acetyl-CoA acyltransferase: fadI, fadA.
(25) Butanoyl-CoA <=> Crotonoyl-CoA. Butanoyl-CoA + FAD <=> FADH2 + Crotonoyl-CoA (R01175, EC 1.3.99.-). Catalysed by acyl-CoA dehydrogenase: fadE.
(26) Crotonoyl-CoA <=> (S)-3-Hydroxybutanoyl-CoA. (S)-3-Hydroxybutanoyl-CoA <=> Crotonoyl-CoA + H2O (R03026, EC 4.2.1.17). Catalysed by 3-hydroxyacyl-CoA dehydrogenase / enoyl-CoA hydratase / 3-hydroxybutyryl-CoA epimerase: fadJ; 3-hydroxyacyl-CoA dehydrogenase / enoyl-CoA hydratase / 3-hydroxybutyryl-CoA epimerase / enoyl-CoA isomerase: fadB.
(27) (S)-3-Hydroxybutanoyl-CoA <=> Acetoacetyl-CoA. (S)-3-Hydroxybutanoyl-CoA + NAD+ <=> Acetoacetyl-CoA + NADH + H+ (R01975, EC 1.1.1.35). Catalysed by 3-hydroxyacyl-CoA dehydrogenase / enoyl-CoA hydratase / 3-hydroxybutyryl-CoA epimerase: fadJ; 3-hydroxyacyl-CoA dehydrogenase / enoyl-CoA hydratase / 3-hydroxybutyryl-CoA epimerase / enoyl-CoA isomerase: fadB.
(28) Acetoacetyl-CoA <=> Acetyl-CoA. 2 Acetyl-CoA <=> CoA + Acetoacetyl-CoA (R00238, EC 2.3.1.16). Catalysed by acetyl-CoA acyltransferase: fadI, fadA.

[Tetrahydrofolate biosynthesis, GTP => THF (module M00126, complete in this genome)]
(1) GTP <=> Formamidopyrimidine nucleoside triphosphate. GTP + H2O <=> Formamidopyrimidine nucleoside triphosphate (R00428, EC 3.5.4.16). Catalysed by GTP cyclohydrolase IA: folE (VSAL_I1933).
(2) Formamidopyrimidine nucleoside triphosphate <=> 2,5-Diaminopyrimidine nucleoside triphosphate. Formamidopyrimidine nucleoside triphosphate + H2O <=> 2,5-Diaminopyrimidine nucleoside triphosphate + Formate (R05046, EC 3.5.4.16). Catalysed by GTP cyclohydrolase IA: folE.
(3) 2,5-Diaminopyrimidine nucleoside triphosphate <=> 2,5-Diamino-6-(5'-triphosphoryl-3',4'-trihydroxy-2'-oxopentyl)-amino-4-oxopyrimidine (R05048, EC 3.5.4.16). Catalysed by GTP cyclohydrolase IA: folE.
(4) 2,5-Diamino-6-(5'-triphosphoryl-3',4'-trihydroxy-2'-oxopentyl)-amino-4-oxopyrimidine <=> 7,8-Dihydroneopterin 3'-triphosphate. 7,8-Dihydroneopterin 3'-triphosphate + H2O <=> 2,5-Diamino-6-(5'-triphosphoryl-3',4'-trihydroxy-2'-oxopentyl)-amino-4-oxopyrimidine (R04639, EC 3.5.4.16). Catalysed by GTP cyclohydrolase IA: folE.
(5) 7,8-Dihydroneopterin 3'-triphosphate <=> Dihydroneopterin phosphate. 7,8-Dihydroneopterin 3'-triphosphate + H2O <=> Dihydroneopterin phosphate + Diphosphate (R04638, EC 3.6.1.67). Catalysed by dihydroneopterin triphosphate diphosphatase: VSAL_I1472.
(6) Dihydroneopterin phosphate <=> 7,8-Dihydroneopterin. Reaction R04621. No gene is listed for this step.
(7) 7,8-Dihydroneopterin <=> 6-(Hydroxymethyl)-7,8-dihydropterin. 7,8-Dihydroneopterin <=> Glycolaldehyde + 6-(Hydroxymethyl)-7,8-dihydropterin (R03504, EC 4.1.2.25). Catalysed by 7,8-dihydroneopterin aldolase/epimerase/oxygenase: folB (VSAL_I2692).
(8) 6-(Hydroxymethyl)-7,8-dihydropterin <=> 6-Hydroxymethyl-7,8-dihydropterin diphosphate. ATP + 6-(Hydroxymethyl)-7,8-dihydropterin <=> AMP + 6-Hydroxymethyl-7,8-dihydropterin diphosphate (R03503, EC 2.7.6.3). Catalysed by 2-amino-4-hydroxy-6-hydroxymethyldihydropteridine diphosphokinase: folK (VSAL_I2608), VSAL_I2691.
(9) From the product of step 7: 6-(Hydroxymethyl)-7,8-dihydropterin <=> Dihydropteroate. 6-(Hydroxymethyl)-7,8-dihydropterin + 4-Aminobenzoate <=> Dihydropteroate + H2O (R03066, EC 2.5.1.15). Catalysed by dihydropteroate synthase: folP (VSAL_I0593).
(10) From the product of step 8: 6-Hydroxymethyl-7,8-dihydropterin diphosphate <=> Dihydropteroate. 6-Hydroxymethyl-7,8-dihydropterin diphosphate + 4-Aminobenzoate <=> Diphosphate + Dihydropteroate (R03067, EC 2.5.1.15). Catalysed by dihydropteroate synthase: folP.
(11) Dihydropteroate <=> Dihydrofolate. ATP + Dihydropteroate + L-Glutamate <=> ADP + Orthophosphate + Dihydrofolate (R02237, EC 6.3.2.12, 6.3.2.17). Catalysed by dihydrofolate synthase / folylpolyglutamate synthase: folC (VSAL_I1077).
(12) Dihydrofolate <=> Tetrahydrofolate. Tetrahydrofolate + NAD+ <=> Dihydrofolate + NADH + H+ (R00936, EC 1.5.1.3). Catalysed by dihydrofolate reductase: folA (VSAL_I0366). Alternatively: Tetrahydrofolate + NADP+ <=> Dihydrofolate + NADPH + H+ (R00939, EC 1.5.1.3). Catalysed by dihydrofolate reductase: folA.

[De novo purine biosynthesis, PRPP + glutamine => IMP (module M00048, complete in this genome)]
(1) 5-Phospho-alpha-D-ribose 1-diphosphate + L-Glutamine <=> 5-Phosphoribosylamine. 5-Phosphoribosylamine + Diphosphate + L-Glutamate <=> L-Glutamine + 5-Phospho-alpha-D-ribose 1-diphosphate + H2O (R01072, EC 2.4.2.14). Catalysed by amidophosphoribosyltransferase: purF (VSAL_I1080).
(2) 5-Phosphoribosylamine <=> 5'-Phosphoribosylglycinamide. ATP + 5-Phosphoribosylamine + Glycine <=> ADP + Orthophosphate + 5'-Phosphoribosylglycinamide (R04144, EC 6.3.4.13). Catalysed by phosphoribosylamine---glycine ligase: purD (VSAL_I2843).
(3) 5'-Phosphoribosylglycinamide <=> 5'-Phosphoribosyl-N-formylglycinamide. 10-Formyltetrahydrofolate + 5'-Phosphoribosylglycinamide <=> Tetrahydrofolate + 5'-Phosphoribosyl-N-formylglycinamide (R04325, EC 2.1.2.2). Catalysed by phosphoribosylglycinamide formyltransferase 1: purN (VSAL_I2391). Alternatively: Formate + ATP + 5'-Phosphoribosylglycinamide <=> ADP + Orthophosphate + 5'-Phosphoribosyl-N-formylglycinamide (R06974, EC 6.3.1.21). Catalysed by phosphoribosylglycinamide formyltransferase 2: purT (VSAL_I1686).
(4) 5'-Phosphoribosyl-N-formylglycinamide <=> 2-(Formamido)-N1-(5'-phosphoribosyl)acetamidine. ATP + 5'-Phosphoribosyl-N-formylglycinamide + L-Glutamine + H2O <=> ADP + Orthophosphate + 2-(Formamido)-N1-(5'-phosphoribosyl)acetamidine + L-Glutamate (R04463, EC 6.3.5.3). Catalysed by phosphoribosylformylglycinamidine synthase: purL (VSAL_I0750).
(5) 2-(Formamido)-N1-(5'-phosphoribosyl)acetamidine <=> Aminoimidazole ribotide. ATP + 2-(Formamido)-N1-(5'-phosphoribosyl)acetamidine <=> ADP + Orthophosphate + Aminoimidazole ribotide (R04208, EC 6.3.3.1). Catalysed by phosphoribosylformylglycinamidine cyclo-ligase: purM (VSAL_I2390).
(6) Aminoimidazole ribotide <=> 5-Carboxyamino-1-(5-phospho-D-ribosyl)imidazole. ATP + Aminoimidazole ribotide + HCO3- <=> ADP + Orthophosphate + 5-Carboxyamino-1-(5-phospho-D-ribosyl)imidazole (R07404, EC 6.3.4.18). Catalysed by 5-(carboxyamino)imidazole ribonucleotide synthase: purK (VSAL_I0080).
(7) 5-Carboxyamino-1-(5-phospho-D-ribosyl)imidazole <=> 1-(5-Phospho-D-ribosyl)-5-amino-4-imidazolecarboxylate (R07405, EC 5.4.99.18). Catalysed by 5-(carboxyamino)imidazole ribonucleotide mutase: purE (VSAL_I0081).
(8) 1-(5-Phospho-D-ribosyl)-5-amino-4-imidazolecarboxylate <=> 1-(5'-Phosphoribosyl)-5-amino-4-(N-succinocarboxamide)-imidazole. ATP + 1-(5-Phospho-D-ribosyl)-5-amino-4-imidazolecarboxylate + L-Aspartate <=> ADP + Orthophosphate + 1-(5'-Phosphoribosyl)-5-amino-4-(N-succinocarboxamide)-imidazole (R04591, EC 6.3.2.6). Catalysed by phosphoribosylaminoimidazole-succinocarboxamide synthase: VSAL_I1698.
(9) 1-(5'-Phosphoribosyl)-5-amino-4-(N-succinocarboxamide)-imidazole <=> 1-(5'-Phosphoribosyl)-5-amino-4-imidazolecarboxamide. 1-(5'-Phosphoribosyl)-5-amino-4-(N-succinocarboxamide)-imidazole <=> Fumarate + 1-(5'-Phosphoribosyl)-5-amino-4-imidazolecarboxamide (R04559, EC 4.3.2.2). Catalysed by adenylosuccinate lyase: purB (VSAL_I2195).
(10) 1-(5'-Phosphoribosyl)-5-amino-4-imidazolecarboxamide <=> 1-(5'-Phosphoribosyl)-5-formamido-4-imidazolecarboxamide. 10-Formyltetrahydrofolate + 1-(5'-Phosphoribosyl)-5-amino-4-imidazolecarboxamide <=> Tetrahydrofolate + 1-(5'-Phosphoribosyl)-5-formamido-4-imidazolecarboxamide (R04560, EC 2.1.2.3). Catalysed by phosphoribosylaminoimidazolecarboxamide formyltransferase / IMP cyclohydrolase: purH (VSAL_I2842).
(11) 1-(5'-Phosphoribosyl)-5-formamido-4-imidazolecarboxamide <=> IMP. IMP + H2O <=> 1-(5'-Phosphoribosyl)-5-formamido-4-imidazolecarboxamide (R01127, EC 3.5.4.10). Catalysed by phosphoribosylaminoimidazolecarboxamide formyltransferase / IMP cyclohydrolase: purH.

[Pentose phosphate pathway (Pentose phosphate cycle) (module M00004, complete in this genome)]
(1) beta-D-Glucose 6-phosphate <=> D-Glucono-1,5-lactone 6-phosphate. beta-D-Glucose 6-phosphate + NADP+ <=> D-Glucono-1,5-lactone 6-phosphate + NADPH + H+ (R02736, EC 1.1.1.363, 1.1.1.49). Catalysed by glucose-6-phosphate 1-dehydrogenase: zwf (VSAL_II0687). Alternatively: beta-D-Glucose 6-phosphate + NAD+ <=> D-Glucono-1,5-lactone 6-phosphate + NADH + H+ (R10907, EC 1.1.1.363). Catalysed by glucose-6-phosphate 1-dehydrogenase: zwf.
(2) D-Glucono-1,5-lactone 6-phosphate <=> 6-Phospho-D-gluconate. D-Glucono-1,5-lactone 6-phosphate + H2O <=> 6-Phospho-D-gluconate (R02035, EC 3.1.1.31). Catalysed by 6-phosphogluconolactonase: pgl (VSAL_II0686).
(3) 6-Phospho-D-gluconate <=> D-Ribulose 5-phosphate. 6-Phospho-D-gluconate + NADP+ <=> D-Ribulose 5-phosphate + CO2 + NADPH + H+ (R01528, EC 1.1.1.44). Catalysed by 6-phosphogluconate dehydrogenase: gnd (VSAL_II0685). Alternatively: 6-Phospho-D-gluconate + NAD+ <=> D-Ribulose 5-phosphate + CO2 + NADH + H+ (R10221, EC 1.1.1.343). Catalysed by 6-phosphogluconate dehydrogenase: gnd.
(4) D-Ribulose 5-phosphate <=> D-Xylulose 5-phosphate (R01529, EC 5.1.3.1). Catalysed by ribulose-phosphate 3-epimerase: rpe (VSAL_I2726).
(5) From the product of step 3: D-Ribulose 5-phosphate <=> D-Ribose 5-phosphate. D-Ribose 5-phosphate <=> D-Ribulose 5-phosphate (R01056, EC 5.3.1.6). Catalysed by ribose 5-phosphate isomerase A: rpiA (VSAL_I2542).
(6) D-Ribose 5-phosphate + D-Xylulose 5-phosphate <=> Sedoheptulose 7-phosphate + D-Glyceraldehyde 3-phosphate. Sedoheptulose 7-phosphate + D-Glyceraldehyde 3-phosphate <=> D-Ribose 5-phosphate + D-Xylulose 5-phosphate (R01641, EC 2.2.1.1). Catalysed by transketolase: tktA (VSAL_I0554), tktA (VSAL_II0520).
(7) Sedoheptulose 7-phosphate + D-Glyceraldehyde 3-phosphate <=> D-Erythrose 4-phosphate + D-Fructose 6-phosphate (R08575, EC 2.2.1.2). Catalysed by transaldolase: talB (VSAL_II0521).
(8) D-Erythrose 4-phosphate + D-Xylulose 5-phosphate <=> D-Fructose 6-phosphate + D-Glyceraldehyde 3-phosphate. D-Fructose 6-phosphate + D-Glyceraldehyde 3-phosphate <=> D-Erythrose 4-phosphate + D-Xylulose 5-phosphate (R01067, EC 2.2.1.1). Catalysed by transketolase: tktA.
(9) D-Fructose 6-phosphate <=> alpha-D-Glucose 6-phosphate. alpha-D-Glucose 6-phosphate <=> D-Fructose 6-phosphate (R13199, EC 5.3.1.9). Catalysed by glucose-6-phosphate isomerase: pgi (VSAL_I0385).
(10) alpha-D-Glucose 6-phosphate <=> beta-D-Glucose 6-phosphate (R02739, EC 5.1.3.15, 5.3.1.9). Catalysed by glucose-6-phosphate 1-epimerase: VSAL_I1848; glucose-6-phosphate isomerase: pgi.

[Citrate cycle (TCA cycle, Krebs cycle) (module M00009, complete in this genome)]
(1) Acetyl-CoA + Oxaloacetate <=> Citrate. Citrate + CoA <=> Acetyl-CoA + H2O + Oxaloacetate (R00351, EC 2.3.3.1). Catalysed by citrate synthase: gltA (VSAL_I0841).
(2) Citrate <=> Isocitrate. Citrate <=> cis-Aconitate + H2O (R01325, EC 4.2.1.3). Catalysed by aconitate hydratase 2 / 2-methylisocitrate dehydratase: acnB (VSAL_I2595). Then: Isocitrate <=> cis-Aconitate + H2O (R01900, EC 4.2.1.3). Catalysed by aconitate hydratase 2 / 2-methylisocitrate dehydratase: acnB. Alternatively: Citrate <=> Isocitrate (R01324, EC 4.2.1.3). Catalysed by aconitate hydratase 2 / 2-methylisocitrate dehydratase: acnB.
(3) Isocitrate <=> 2-Oxoglutarate. Isocitrate + NADP+ <=> Oxalosuccinate + NADPH + H+ (R01899, EC 1.1.1.42). Catalysed by isocitrate dehydrogenase: icd (VSAL_I2205). Then: Oxalosuccinate <=> 2-Oxoglutarate + CO2 (R00268, EC 1.1.1.42). Catalysed by isocitrate dehydrogenase: icd. Alternatively: Isocitrate + NADP+ <=> 2-Oxoglutarate + CO2 + NADPH + H+ (R00267, EC 1.1.1.42). Catalysed by isocitrate dehydrogenase: icd.
(4) 2-Oxoglutarate + Enzyme N6-(lipoyl)lysine => [Dihydrolipoyllysine-residue succinyltransferase] S-succinyldihydrolipoyllysine. 2-Oxoglutarate + Thiamin diphosphate <=> 3-Carboxy-1-hydroxypropyl-ThPP + CO2 (R00621, EC 1.2.4.2). Catalysed by 2-oxoglutarate dehydrogenase E1 component: sucA (VSAL_I0846). Then: 3-Carboxy-1-hydroxypropyl-ThPP + Enzyme N6-(lipoyl)lysine <=> [Dihydrolipoyllysine-residue succinyltransferase] S-succinyldihydrolipoyllysine + Thiamin diphosphate (R03316, EC 1.2.4.2). Catalysed by 2-oxoglutarate dehydrogenase E1 component: sucA. Alternatively: 2-Oxoglutarate + Enzyme N6-(lipoyl)lysine <=> [Dihydrolipoyllysine-residue succinyltransferase] S-succinyldihydrolipoyllysine + CO2 (R01700, EC 1.2.4.2). Catalysed by 2-oxoglutarate dehydrogenase E1 component: sucA.
(5) [Dihydrolipoyllysine-residue succinyltransferase] S-succinyldihydrolipoyllysine => Succinyl-CoA + Enzyme N6-(dihydrolipoyl)lysine. Succinyl-CoA + Enzyme N6-(dihydrolipoyl)lysine <=> CoA + [Dihydrolipoyllysine-residue succinyltransferase] S-succinyldihydrolipoyllysine (R02570, EC 2.3.1.61). Catalysed by 2-oxoglutarate dehydrogenase E2 component (dihydrolipoamide succinyltransferase): sucB (VSAL_I0847).
(6) Enzyme N6-(dihydrolipoyl)lysine <=> Enzyme N6-(lipoyl)lysine. Enzyme N6-(dihydrolipoyl)lysine + NAD+ <=> Enzyme N6-(lipoyl)lysine + NADH + H+ (R07618, EC 1.8.1.4). Catalysed by dihydrolipoyl dehydrogenase: lpdA (VSAL_I2623), VSAL_I2712.
(7) Succinyl-CoA <=> Succinate. ATP + Succinate + CoA <=> ADP + Orthophosphate + Succinyl-CoA (R00405, EC 6.2.1.5). Catalysed by succinyl-CoA synthetase alpha subunit: sucD (VSAL_I0849); succinyl-CoA synthetase beta subunit: sucC (VSAL_I0848).
(8) Succinate <=> Fumarate. Quinone + Succinate <=> Hydroquinone + Fumarate (R02164, EC 1.3.5.1). Catalysed by succinate dehydrogenase flavoprotein subunit: sdhA (VSAL_I0844); succinate dehydrogenase iron-sulfur subunit: sdhB (VSAL_I0845); succinate dehydrogenase cytochrome b subunit: sdhC (VSAL_I0842); succinate dehydrogenase membrane anchor subunit: sdhD (VSAL_I0843); succinate dehydrogenase flavoprotein subunit: VSAL_I2788; succinate dehydrogenase iron-sulfur subunit: frdB (VSAL_I2789); succinate dehydrogenase subunit C: frdC (VSAL_I2790); succinate dehydrogenase subunit D: frdD (VSAL_I2791).
(9) Fumarate <=> (S)-Malate. (S)-Malate <=> Fumarate + H2O (R01082, EC 4.2.1.2). Catalysed by fumarate hydratase, class I: VSAL_I1347.
(10) (S)-Malate <=> Oxaloacetate. (S)-Malate + NAD+ <=> Oxaloacetate + NADH + H+ (R00342, EC 1.1.1.37). Catalysed by malate dehydrogenase: mdh (VSAL_I0359).

[Heme biosynthesis, plants and bacteria, glutamate => heme (module M00121, complete in this genome)]
(1) L-Glutamate <=> L-Glutamyl-tRNA(Glu). tRNA(Glu) + L-Glutamate + ATP <=> L-Glutamyl-tRNA(Glu) + Diphosphate + AMP (R05578, EC 6.1.1.17). Catalysed by glutamyl-tRNA synthetase: gltX (VSAL_I2350).
(2) L-Glutamyl-tRNA(Glu) <=> (S)-4-Amino-5-oxopentanoate. L-Glutamyl-tRNA(Glu) + NADPH + H+ <=> (S)-4-Amino-5-oxopentanoate + tRNA(Glu) + NADP+ (R04109, EC 1.2.1.70). Catalysed by glutamyl-tRNA reductase: hemA (VSAL_I0789).
(3) (S)-4-Amino-5-oxopentanoate <=> 5-Aminolevulinate. 5-Aminolevulinate <=> (S)-4-Amino-5-oxopentanoate (R02272, EC 5.4.3.8). Catalysed by glutamate-1-semialdehyde 2,1-aminomutase: hemL (VSAL_I2572).
(4) 5-Aminolevulinate <=> Porphobilinogen. 2 5-Aminolevulinate <=> Porphobilinogen + 2 H2O (R00036, EC 4.2.1.24). Catalysed by porphobilinogen synthase: hemB (VSAL_I3004).
(5) Porphobilinogen <=> Hydroxymethylbilane. 4 Porphobilinogen + H2O <=> Hydroxymethylbilane + 4 Ammonia (R00084, EC 2.5.1.61). Catalysed by hydroxymethylbilane synthase: hemC (VSAL_I0220).
(6) Hydroxymethylbilane <=> Uroporphyrinogen III. Hydroxymethylbilane <=> Uroporphyrinogen III + H2O (R03165, EC 4.2.1.75). Catalysed by uroporphyrinogen-III synthase: hemD (VSAL_I0219).
